Lysine biosynthesis in Lactobacillus iners SPIN 1401G
Subsystem of Lactobacillus iners SPIN 1401G (Tjmoutinho/Lactobacillus), a genome-scale metabolic model of Lactobacillus iners SPIN 1401G. It holds 3 reactions.
The model file names no subsystems; reactions are grouped by the subsystem or pathway that their identifiers have in BiGG, VMH, KEGG or MetaCyc, so a group may be only a fragment of its pathway.

reaction | equation | compartment | EC | gene rule | PMID
rxn03012 | L-2-Amino-6-oxopimelate -> H2O + H+ + tetrahydrodipicolinate | cytosol | 3.5.99.- | - | -
UDP-N-acetylmuramoyl-L-alanyl-D-glutamate:(L)-meso-2,6-diaminoheptanedioate gamma-ligase (ADP-forming) | ATP + meso-2,6-Diaminopimelate + UDP-N-acetylmuramoyl-L-alanyl-D-glutamate -> ADP + Phosphate + H+ + UDP-N-acetylmuramoyl-L-alanyl-D-gamma-glutamyl-meso-2-6-diaminopimelate | cytosol | 6.3.2.13 | - | -
UDP-N-acetylmuramoyl-L-alanyl-D-glutamyl-meso-2,6-diaminoheptanedioate:D-alanyl-D-alanine ligase(ADP-forming) | ATP + Ala-Ala + UDP-N-acetylmuramoyl-L-alanyl-D-gamma-glutamyl-meso-2-6-diaminopimelate -> ADP + Phosphate + H+ + UDP-N-acetylmuramoyl-L-alanyl-D-glutamyl-6-carboxy-L-lysyl-D-alanyl- D-alanine | cytosol | 6.3.2.10, 6.3.2.15 | - | -